Butanoate metabolism in Salmonella enterica subsp enterica serovar Choleraesuis str A50
Subsystem of AGORA2 Salmonella enterica subsp enterica serovar Choleraesuis str A50, a genome-scale metabolic model of Salmonella enterica subsp enterica serovar Choleraesuis str A50, version 2.01. It holds 10 reactions and 9 genes.

1. (S)-3-Hydroxybutanoyl-coa[c] 3-epimerase, EC 5.1.2.3
   (S)-3-hydroxybutanoyl-CoA(4-) <-> (R)-3-hydroxybutanoyl-CoA(4-)  (cytosol)
   Genes: SCA50_RS25635 or SCA50_RS18355

2. (R)-3-Hydroxybutanoate:NAD+ oxidoreductase, EC 1.1.1.30
   (R)-3-hydroxybutyrate + NAD+ <-> Acetoacetate + H+ + NADH  (cytosol)
   Genes: SCA50_RS20600

3. Acetyl-CoA:acetoacetyl-CoA transferase, reversible, EC 2.8.3.8
   Acetoacetyl-CoA + Acetate <-> Acetoacetate + Acetyl-CoA  (cytosol)
   Genes: SCA50_RS13620 and SCA50_RS13620

4. acetyl-CoA: 4-hydroxybutanoate CoA transferase, EC 2.8.3.-
   4-Hydroxybutanoate + Acetyl-CoA <-> 4-Hydroxybutyryl-CoA + Acetate  (cytosol)
   Genes: SCA50_RS21610

5. Acetyl-CoA:butyrate-CoA transferase, reversible, EC 2.8.3.8
   Acetate + Butanoyl-CoA <-> Acetyl-CoA + Butyrate  (cytosol)
   Genes: SCA50_RS13620 and SCA50_RS13620

6. glutaryl-CoA dehydrogenase, EC 1.3.8.6
   FAD + glutaryl-CoA(5-) + H+ -> crotonoyl-CoA(4-) + CO2 + FADH2  (cytosol)

7. acyl-CoA dehydrogenase (butanoyl-CoA), EC 1.3.8.1
   crotonoyl-CoA(4-) + H+ + NADH <-> Butanoyl-CoA + NAD+  (cytosol)
   Genes: SCA50_RS08430

8. Hydroxymethylglutaryl-CoA lyase, EC 4.1.3.4
   Hydroxymethylglutaryl-CoA -> Acetoacetate + Acetyl-CoA  (cytosol)
   Genes: SCA50_RS21620

9. succinate-semialdehyde dehydrogenase (NAD), reversible, EC 1.2.1.16, 1.2.1.24
   H2O + NAD+ + Succinic semialdehyde <-> 2 H+ + NADH + Succinate  (cytosol)
   Genes: SCA50_RS14425

10. succinate-semialdehyde dehydrogenase (NADP), reversible, EC 1.2.1.16
   H2O + NADP+ + Succinic semialdehyde <-> 2 H+ + NADPH + Succinate  (cytosol)
   Genes: SCA50_RS19980

Genes: SCA50_RS25635, SCA50_RS18355, SCA50_RS13620, SCA50_RS21610, SCA50_RS08430, SCA50_RS20600, SCA50_RS21620, SCA50_RS14425, SCA50_RS19980